One subsystem of SRR9274667.asm1 (Gibbons-Lab/2021_microbiome_course_data), a genome-scale metabolic model of an organism or community that the file does not name: 6 reactions and 3 genes.
The model file names no subsystems; reactions are grouped by the subsystem or pathway that their identifiers have in BiGG, VMH, KEGG or MetaCyc, so a group may be only a fragment of its pathway.

1. Benzoate CoA ligase, EC 6.2.1.25
   ATP + Benzoate + CoA + 4 H+ -> AMP + Benzoyl-CoA + Diphosphate  (cytosol)
   Genes: k141_514_28

2. Benzoylsuccinyl-CoA thiolase
   CoA + 4 H+ + O-Succinylbenzoyl-CoA <-> Benzoyl-CoA + Succinyl-CoA  (cytosol)

3. Succinyl:4-hydroxybenzoate CoA transferase
   4-Hydroxybenzoate + Succinyl-CoA <-> 4 hydroxybenoyl CoA + Succinate  (cytosol)

4. 2-[hydroxy(phenyl)methyl]-succinyl-CoA dehydrogenase
   (Hydroxymethylphenyl)succinyl-CoA + NAD+ <-> H+ + NADH + O-Succinylbenzoyl-CoA  (cytosol)
   Genes: k141_501_19 and k141_513_93

5. 4-hydroxybenzaldehyde dehydrogenase, EC 1.2.1.28, 1.2.1.64
   4-Hydroxybenzaldehyde + H2O + NAD+ <-> 4-Hydroxybenzoate + 2 H+ + NADH  (cytosol)

6. 4-hydroxybenzoate--coenzyme A ligase, EC 6.2.1.27
   4-Hydroxybenzoate + ATP + CoA -> 4 hydroxybenoyl CoA + AMP + Diphosphate  (cytosol)
   Genes: k141_514_28

Genes: k141_514_28, k141_501_19, k141_513_93

Subsystem: Aromatic Compound degradation